AGORA2 Escherichia coli MS 107 1: Propanoate metabolism
Organism: Escherichia coli MS 107 1
17 reactions and 34 genes.

- 2-Hydroxybutyrate + Nicotinamide adenine dinucleotide ⇌ 2-Oxobutanoate + proton + Nicotinamide adenine dinucleotide - reduced in the cytosol. 2-Hydroxybutyrate:NAD+ Oxidoreductase (EC 1.1.1.27), encoded by HMPREF9345_RS22000.
- 2-Oxobutanoate + Coenzyme A → Formate + Propanoyl-CoA in the cytosol. 2-Oxobutanoate formate lyase (EC 2.3.1.54), encoded by (HMPREF9345_RS13795 or HMPREF9345_RS13230 or HMPREF9345_RS13960 or HMPREF9345_RS03440) or HMPREF9345_RS13960.
- Water + Oxaloacetate + Propanoyl-CoA → 2-methylcitrate(3-) + Coenzyme A + proton in the cytosol. 2-Methylcitrate Synthase (EC 2.3.3.5), encoded by (HMPREF9345_RS13155 or WP_001285914.1) or HMPREF9345_RS00595.
- 2-methylcitrate(3-) → (Z)-but-2-ene-1,2,3-tricarboxylate + Water in the cytosol. 2-methylcitrate dehydratase (EC 4.2.1.79), encoded by HMPREF9345_RS13160 or WP_001275873.1.
- (Z)-but-2-ene-1,2,3-tricarboxylate + Water → (2S,3R)-3-hydroxybutane-1,2,3-tricarboxylate in the cytosol. 2-methylisocitrate dehydratase (EC 4.2.1.99), no gene assigned.
- (2S,3R)-3-hydroxybutane-1,2,3-tricarboxylate ⇌ Pyruvate + Succinate in the cytosol. methylisocitrate lyase (EC 4.1.3.30), encoded by HMPREF9345_RS13150 or WP_000052205.1.
- Malonyl-CoA + Pyruvate ⇌ Acetyl-CoA + Oxaloacetate in the cytosol. Malonyl CoA pyruvate carboxytransferase, encoded by HMPREF9345_RS07020.
- (S)-methylmalonyl-CoA(5-) + Pyruvate ⇌ Oxaloacetate + Propanoyl-CoA in the cytosol. S 2 Methyl 3 oxopropanoyl CoA pyruvate carboxyltransferase, encoded by HMPREF9345_RS07020.
- choloyl-CoA(4-) + Propanoyl-CoA ⇌ 3alpha,7alpha,12alpha-trihydroxy-24-oxo-5beta-cholestan-26-oyl-CoA(4-) + Coenzyme A in the cytosol. Propanoyl-CoA:acetyl-CoA C-acyltransferase, encoded by HMPREF9345_RS13200 or WP_001342766.1.
- hydrogenphosphate + Propanoyl-CoA → Coenzyme A + Propanoyl phosphate in the cytosol. Phosphate acetyltransferase (EC 2.3.1.8), encoded by HMPREF9345_RS08870 or WP_000086722.1.
- ADP + Propanoyl phosphate ⇌ ATP + Propionate in the cytosol. Propionate kinase (EC 2.7.2.1), encoded by (HMPREF9345_RS08865 or HMPREF9345_RS13955 or WP_000095707.1) or (HMPREF9345_RS13955 or WP_001297162.1) or (WP_001297162.1 or HMPREF9345_RS13955).
- ATP + Coenzyme A + Propionate → ADP + hydrogenphosphate + Propanoyl-CoA in the cytosol. Acetate Coenzyme A Ligase (ADP-Forming) (EC 6.2.1.13), encoded by (HMPREF9345_RS13165 or WP_000010248.1) and (WP_000078239.1 or HMPREF9345_RS09355).
- ATP + Coenzyme A + Propionate → AMP + Propanoyl-CoA + Diphosphate in the cytosol. Acetyl Coenzyme A Synthase (Propionate) (EC 6.2.1.17), encoded by WP_000010248.1 or HMPREF9345_RS13165.
- 3-hydroxypropionate + Nicotinamide adenine dinucleotide ⇌ proton + 3-oxopropanoate + Nicotinamide adenine dinucleotide - reduced in the cytosol. 3-Hydroxypropionate Dehydrogenase (EC 1.1.1.59), encoded by HMPREF9345_RS02980.
- Coenzyme A + 3-oxopropanoate + Nicotinamide adenine dinucleotide phosphate ⇌ proton + Malonyl-CoA + Nicotinamide adenine dinucleotide phosphate - reduced in the cytosol. 3-Oxopropanoate:NADP+ oxidoreductase (decarboxylating, CoA-acetylating), encoded by WP_000799956.1 or HMPREF9345_RS21100 or WP_001289165.1.
- Acetoacetate + ATP + Coenzyme A → Acetoacetyl-CoA + AMP + Diphosphate in the cytosol. Acetoacetyl Coenzyme A:Acetate Coa-Transferase (EC 6.2.1.16), encoded by unknown gene and (WP_001295492.1 or HMPREF9345_RS0123215 or HMPREF9345_RS20285).
- Succinyl-CoA ⇌ (R)-methylmalonyl-CoA(5-) in the cytosol. Methylmalonyl-CoA mutase (EC 5.4.99.2), encoded by HMPREF9345_RS19910 or WP_000064238.1.